E_coli_IAI1 (behzadk/ParaGEM): Exchange and demand reactions
Organism: an organism or community that the file does not name
330 reactions.

Boundary reactions, extracellular space, both ways: (R)-Propane-1,2-diol; (S)-Propane-1,2-diol; D-Glucose; H2O; 1,4-alpha-D-glucan; 2',3'-Cyclic AMP; 2',3'-Cyclic CMP; 2',3'-Cyclic GMP; 2',3'-Cyclic UMP; 2,3-diaminopropionate; Meso-2,6-Diaminoheptanedioate; H+; 2-Phosphoglycolate; D-Glycerate 2-phosphate; 3,4-Dihydroxyphenylacetaldehyde; L-Leucine; 3'-AMP; 3'-cmp; 3'-GMP; 3 Hydroxyphenylacetic acid; 3-Hydroxypropanoate; L-alanine-D-glutamate-meso-2,6-diaminoheptanedioate; 3-Phospho-D-glycerate; 3'-UMP; 4-Hydroxybenzoate; 4-Hydroxyphenylacetaldehyde; L-Alanine; 4-Hydroxy-L-threonine; Chloride; L-alanine-D-glutamate-meso-2,6-diaminoheptanedioate-D-alanine; 5-Dehydro-D-gluconate; 5-Methylthio-D-ribose; L-Arabinose; 4-Aminobutanoate; Acetoacetate; Acetaldehyde; N-Acetyl-D-galactosamine 1-phosphate; N-Acetyl-D-galactosamine; N-Acetyl-D-glucosamine 1-phosphate; N-Acetyl-D-glucosamine; Acetate; Choline; N-Acetyl-D-mannosamine; N-Acetylmuramate; N-Acetylneuraminate; 4-Amino-4-deoxy-L-arabinose modified core oligosaccharide lipid A; Cis-Aconitate; Phosphate; O-Acetyl-L-serine; Adenosine; Inosine; Ammonium; Adenine; Agmatine; 2-Oxoglutarate; L-Malate; D-Alanyl-D-alanine; L-Asparagine; L-Cysteine; D-Alanine; L-Glutamine; Glycine; L-Serine; L-Threonine; L-Arginine; Allantoin; AMP; Cys-Gly; Maltose; Maltotriose; N-Acetyl-D-glucosamine(anhydrous)N-Acetylmuramic acid; D Arabinose; Fe3+; Arbutin; L-Lysine; Ornithine; L-Ascorbate; L-Aspartate; L-Phenylalanine; Arsenite; Arsenate; Potassium; L-Proline; Beta-Alanine; Cellobiose; Methanol; Alpha Methyl D glucoside; Beta Methylglucoside; Butanol; Butanesulfonate; Butyrate (n-C4:0); Benzoate; Calcium; 1,5-Diaminopentane; Choline sulfate; N,N'-diacetylchitobiose; Citrate; Magnesium; Mn2+; Co2+; Zinc; Succinate; Formate; Cold adapted KDO(2)-lipid (A); Oxalate; CMP; CO2; Core oligosaccharide lipid A; Core oligosaccharide lipid A diphosphate; L-Carnitine; Cytosine; Crotonobetaine; Cu2+; Cu+; Hydrogen cyanide; Cyanate; O2; D-Cysteine; L-Glutamate; Cytidine; Deoxyadenosine; Deoxyinosine; DAMP; Decanoate (n-C10:0); DCMP; Deoxycytidine; Dodecanoate (n-C12:0); 2-Dehydro-3-deoxy-D-gluconate; DGMP; Deoxyguanosine; Dihydroxyacetone; DIMP; D-Lactate; Dimethyl sulfide; Dimethyl sulfoxide; Dopamine; Deoxyribose; D-Serine; DTMP; DUMP; Deoxyuridine; 1-deoxy-D-xylulose; (enterobacterial common antigen)x4 core oligosaccharide lipid A; Phosphoethanolamine KDO(2)-lipid (A); D-Galacturonate; Hexadecanoate (n-C16:0); Hexadecenoate (n-C16:1); Octadecanoate (n-C18:0); Octadecenoate (n-C18:1); Tetradecanoate (n-C14:0).
Boundary reactions, extracellular space, both ways: Ethanolamine; Ethanesulfonate; Ethanol; H2; D-Fructose 6-phosphate; Formaldehyde; Fe2+; Ferric 2,3-dihydroxybenzoylserine; Enterochelin; Fe-enterobactin; Ferroxamine; Ferroxamine minus Fe(3); Formamide; D-Fructose; Fructoselysine; D-Fructuronate; L-Fucose; Fumarate; D-Glucose 1-phosphate; Sn-Glycero-3-phosphocholine; Sn-Glycero-3-phosphoethanolamine; Glycerophosphoglycerol; Sn-Glycero-3-phospho-1-inositol; Glycerophosphoserine; D-Glucose 6-phosphate; Alpha-D-Galactose 1-phosphate; D-Galactose; Beta D-Galactose; L-Galactonate; D-Galactonate; D-Galactarate; Galactitol; D-Glucosamine 6-phosphate; D-Glucosamine; GDP; Reduced glutathione; D-Gluconate; D-Glucarate; D-Glucuronate 1-phosphate; D-Glucuronate; D-Glutamate; Glycerol 3-phosphate; D-Glyceraldehyde; Glycine betaine; Glycerol 2-phosphate; (R)-Glycerate; Glycolate; Glycerol; GMP; Guanosine; Hydrogen peroxide; GTP; Guanine; Hydrogen sulfide; 3-hydroxycinnamic acid; L-Histidine; L-Homoserine; 4-Hydroxyphenylacetate; 3-(3-hydroxy-phenyl)propionate; Hydroquinone; Hypoxanthine; Hexanoate (n-C6:0); Taurine; Isocitrate; L-Idonate; L-Isoleucine; IMP; Indole; Myo-Inositol; Isethionic acid; KDO(2)-lipid IV(A); Lactose; L-alanine-D-glutamate; L-alanine-L-glutamate; KDO(2)-lipid (A); Hepta-acylated core oligosaccharide lipid A (E. coli); Hepta-acylated KDO(2)-lipid (A); Lipoate; L-Lactate; L-Lyxose; D-Malate; Maltoheptaose; Maltohexaose; Maltopentaose; Maltotetraose; D-Mannose 6-phosphate; D-Mannose; 2(alpha-D-Mannosyl)-D-glycerate; Melibiose; L-Methionine; L-Methionine Sulfoxide; L-methionine-R-sulfoxide; Myo-Inositol hexakisphosphate; D-Mannitol; Molybdate; Undecaprenyl-diphospho-N-acetylmuramoyl-(N-acetylglucosamine)-L-ala-D-glu-meso-2,6-diaminopimeloyl-D-ala-D-ala; Methanesulfonate; Nitrous oxide; Nicotinate; NMN; Nitrite; UMP; N Ribosylnicotinamide C11H15N2O5; Nitrate; Nitric oxide; Uridine; Oxaloacetate; Octanoate (n-C8:0); Orotate; Phenylacetaldehyde; Phenylacetic acid; Phenethylamine; (R)-Pantothenate; Propanal; Propionate (n-C3:0); Phenylpropanoate; Phosphonate; L-Prolinylglycine; Psicoselysine; O-Phospho-L-serine; Putrescine; Pyridoxamine; Pyridoxine; Pyridoxal; Pyruvate; Quinate; UDPglucose; Sulfate; Urate; L-Tryptophan; L-Tyrosine; L-Valine; Alpha-D-Ribose 5-phosphate; Raffinose; Spermidine; Thiocyanate; UDPgalactose; Urea; D-Ribose; L-Rhamnose; Salmochelin-S4-Fe-III; Salmochelin-S4; D-Sorbitol; Shikimate; Sulfite; Sulfur; Sucrose; Sulfoacetate; D-Tagatose; D-tartrate.
Boundary reactions, extracellular space, both ways: L-tartrate; Tetrathionate; Thiamin; Thymidine; Thymine; L-Threonine O-3-phosphate; Trimethylamine; Trimethylamine N-oxide; Toluene; Trehalose; Thiosulfate; Tetradecenoate (n-C14:1); Tyramine; Phosphotyrosine; UDP-N-acetyl-D-glucosamine; UDP-N-acetyl-D-galactosamine; UDP-D-glucuronate; Uracil; Xanthine; Xanthosine 5'-phosphate; Xanthosine; D-Xylose; L-Xylulose.
Boundary reactions, cytosol, leaves the system: 2-Octaprenyl-6-hydroxyphenol; P-Cresol; 4-Hydroxy-benzyl alcohol; 5'-deoxyribose; Bis-molybdopterin guanine dinucleotide; Lipoate (protein bound); (2R,4S)-2-methyl-2,3,3,4-tetrahydroxytetrahydrofuran.